Tyrosine metabolism in Rhodopseudomonas palustris (strain ATCC BAA-98 / CGA009)
Subsystem of Path2Models BMID000000141439, a genome-scale metabolic model of Rhodopseudomonas palustris (strain ATCC BAA-98 / CGA009). It holds 27 reactions and 28 genes.
The model assigns no subsystems; reactions are grouped by the KEGG pathway of their KEGG reaction, so a group may be only a fragment of its pathway. Arrows are two-way because the pipeline did not curate directions.

1. Succinate-semialdehyde:NADP+ oxidoreductase, EC 1.2.1.16, 1.2.1.79
   2 H(+) + succinate(2-) + NADPH ⇌ 4-oxobutanoate + H2O + NADP(+)  (intracellular)
   Genes: RPA0461 or RPA2324

2. 5-carboxymethyl-2-hydroxymuconic-semialdehyde:NADP+ oxidoreductase, EC 1.1.1.312, 1.2.1.45
   H(+) + H(+) + (3E)-5-oxopent-3-ene-1,2,5-tricarboxylate + NADPH ⇌ 5-Carboxymethyl-2-hydroxymuconic semialdehyde + H2O + NADP(+)  (intracellular)
   Genes: RPA4703 or RPA3760

3. 3,4-Dihydroxyphenylacetate:oxygen 2,3-oxidoreductase (decyclizing), EC 1.13.11.15
   H(+) + 5-Carboxymethyl-2-hydroxymuconic semialdehyde ⇌ dioxygen + (3,4-dihydroxyphenyl)acetate  (intracellular)
   Genes: RPA1663

4. 4-Hydroxyphenylpyruvate:oxygen oxidoreductase (hydroxylating,decarboxylating), EC 1.13.11.27
   CO(2) + homogentisate ⇌ 3-(4-hydroxyphenyl)pyruvate + dioxygen  (intracellular)
   Genes: RPA0005

5. L-tyrosine:2-oxoglutarate aminotransferase, EC 2.6.1.1, 2.6.1.5, 2.6.1.57, 2.6.1.9
   2-oxoglutarate + L-tyrosine zwitterion ⇌ 3-(4-hydroxyphenyl)pyruvate + L-glutamate  (intracellular)
   Genes: RPA4331 or RPA4439

6. L-Tyrosine:oxygen oxidoreductase (deaminating), EC 1.4.3.2
   H(+) + H2O + dioxygen + L-tyrosine zwitterion ⇌ H(+) + NH4(+) + 3-(4-hydroxyphenyl)pyruvate + hydrogen peroxide  (intracellular)
   Genes: RPA4331 or RPA4439

7. L-tyrosine:pyruvate aminotransferase, EC 2.6.1.58
   pyruvate + L-tyrosine zwitterion ⇌ 3-(4-hydroxyphenyl)pyruvate + L-alanine zwitterion  (intracellular)
   Genes: RPA4331 or RPA4439

8. L-Normetanephrine:oxygen oxidoreductase (deaminating) (copper-containing), EC 1.4.3.4
   H2O + dioxygen + L-Normetanephrine ⇌ NH4(+) + 3-methoxy-4-hydroxyphenylglycolaldehyde + hydrogen peroxide  (intracellular)
   Genes: RPA0409

9. L-Metanephrine:oxygen oxidoreductase (deaminating) (flavin-containing), EC 1.4.3.4
   H(+) + H2O + dioxygen + Metanephrine ⇌ H(+) + 3-methoxy-4-hydroxyphenylglycolaldehyde + hydrogen peroxide + methylammonium  (intracellular)
   Genes: RPA0409

10. 4-[(1R)-1-Hydroxy-2-(methylamino)ethyl]-1,2-benzenediol:oxygen oxidoreductase(deaminating)(flavin-containing), EC 1.4.3.4
   H2O + R-adrenaline + dioxygen ⇌ 3,4-dihydroxymandelaldehyde + hydrogen peroxide + methylammonium  (intracellular)
   Genes: RPA0409

11. 4-[(1R)-2-Amino-1-hydroxyethyl]-1,2-benzenediol:oxygen oxidoreductase(deaminating)(flavin-containing), EC 1.4.3.4
   H(+) + H2O + dioxygen + noradrenaline ⇌ H(+) + NH4(+) + 3,4-dihydroxymandelaldehyde + hydrogen peroxide  (intracellular)
   Genes: RPA0409

12. 3,4-dihydroxyphenylethyleneglycol:NAD+ oxidoreductase, EC 1.1.1.1
   3,4-dihydroxyphenylethyleneglycol + NAD(+) ⇌ H(+) + NADH(2-) + 3,4-dihydroxymandelaldehyde  (intracellular)
   Genes: RPA0374 or RPA1205 or RPA1955 or RPA2018 or RPA3067 or RPA3655

13. Succinate-semialdehyde:NAD+ oxidoreductase, EC 1.2.1.16, 1.2.1.24
   2 H(+) + NADH(2-) + succinate(2-) ⇌ 4-oxobutanoate + H2O + NAD(+)  (intracellular)
   Genes: RPA0461 or RPA2324

14. 5-carboxymethyl-2-hydroxymuconic-semialdehyde:NAD+ oxidoreductase, EC 1.1.1.312, 1.2.1.45, 1.2.1.60
   2 H(+) + NADH(2-) + (3E)-5-oxopent-3-ene-1,2,5-tricarboxylate ⇌ 5-Carboxymethyl-2-hydroxymuconic semialdehyde + H2O + NAD(+)  (intracellular)
   Genes: RPA4703 or RPA3760

15. 4-hydroxy-2-oxo-heptandioate succinate semialdehyde-lyase (pyruvate-forming), EC 4.1.2.-, 4.1.2.n4
   4-oxobutanoate + pyruvate ⇌ 4-hydroxy-2-ketopimelate  (intracellular)
   Genes: RPA3755

16. R04895, EC 4.2.1.-
   2-oxohept-3-enedioate + H2O ⇌ 4-hydroxy-2-ketopimelate  (intracellular)
   Genes: RPA3758

17. R04131, EC 4.2.1.-
   H2O + 2-Oxohept-3-enedioate ⇌ 4-hydroxy-2-ketopimelate  (intracellular)
   Genes: RPA3758

18. 4-(2-Aminoethyl)-1,2-benzenediol:oxygen oxidoreductase(deaminating)(flavin-containing), EC 1.4.3.21, 1.4.3.4, 1.4.3.6, 1.4.9.2
   H2O + dopamine + dioxygen ⇌ 3,4-dihydroxyphenylacetaldehyde + NH4(+) + hydrogen peroxide  (intracellular)
   Genes: RPA0409

19. 3-Methoxytyramine:oxygen oxidoreductase (deaminating) (copper-containing), EC 1.4.3.4
   H2O + 3-methoxytyramine + dioxygen ⇌ NH4(+) + hydrogen peroxide + (4-hydroxy-3-methoxyphenyl)acetaldehyde  (intracellular)
   Genes: RPA0409

20. Tyramine:oxygen oxidoreductase(deaminating)(flavin-containing), EC 1.4.3.21, 1.4.3.22, 1.4.3.4, 1.4.3.6, 1.4.9.2
   H2O + dioxygen + tyramine ⇌ NH4(+) + hydrogen peroxide + (4-hydroxyphenyl)acetaldehyde  (intracellular)
   Genes: RPA0409

21. Homogentisate:oxygen 1,2-oxidoreductase (decyclizing), EC 1.13.11.5
   H(+) + 4-maleylacetoacetate ⇌ homogentisate + dioxygen  (intracellular)
   Genes: RPA4672

22. 4-Maleylacetoacetate cis-trans-isomerase, EC 5.2.1.2
   4-maleylacetoacetate ⇌ 4-fumarylacetoacetate(2-)  (intracellular)
   Genes: RPA4671

23. 4-fumarylacetoacetate fumarylhydrolase, EC 3.7.1.2
   H2O + 4-fumarylacetoacetate(2-) ⇌ H(+) + acetoacetate + fumarate(2-)  (intracellular)
   Genes: RPA4670

24. 3-fumarylpyruvate fumarylhydrolase, EC 3.7.1.-, 3.7.1.20, 3.7.1.5
   H2O + 3-fumarylpyruvate ⇌ H(+) + pyruvate + fumarate(2-)  (intracellular)
   Genes: RPA3992

25. R04777, EC 2.3.1.-
   H(+) + CoA + p-Hydroxyphenylacetylglycine ⇌ glycine + 4-Hydroxyphenylacetyl-CoA  (intracellular)
   Genes: RPA0664 or RPA0701 or RPA2154 or RPA2506

26. 5-Carboxymethyl-2-hydroxymuconate delta2,delta4-2-oxo,delta3-isomerase, EC 5.3.3.10
   (3E)-5-oxopent-3-ene-1,2,5-tricarboxylate ⇌ 5-Carboxy-2-oxohept-3-enedioate  (intracellular)
   Genes: RPA2986 or RPA3759

27. R03943, EC 2.1.1.-
   H(+) + S-adenosyl-L-homocysteine + Hordenine ⇌ S-adenosyl-L-methionine + N-methyltyraminium  (intracellular)
   Genes: RPA2493

Genes: RPA0005, RPA0461, RPA2324, RPA0409, RPA0374, RPA1205, RPA1955, RPA2018, RPA3067, RPA3655, RPA4671, RPA4672, RPA1663, RPA4331, RPA4439, RPA0664, RPA0701, RPA2154, RPA2506, RPA4703, RPA3760, RPA2986, RPA3759, RPA3758, RPA3755, RPA2493, RPA4670, RPA3992